Pathway: Metabolic pathways - Nocardioides aromaticivorans (part 3 of 8)
KEGG pathway naro01100
Organism: Nocardioides aromaticivorans (Prokaryotes > Bacteria > Actinomycetota > Nocardioides)
The steps and any description are KEGG's general ones. This genome's genes are matched to them by orthology.

Carbazole degradation, carbazole => 2-oxopent-4-enoate + anthranilate (module M00544, complete in this genome)
Step 1: Carbazole => 2'-Aminobiphenyl-2,3-diol. Carbazole + Oxygen + NADH + H+ <=> 2'-Aminobiphenyl-2,3-diol + NAD+ (R05414, EC 1.14.12.22). Catalysed by carbazole 1,9a-dioxygenase: CFH99_00795. Alternatively: Carbazole + NADPH + H+ + Oxygen <=> 2'-Aminobiphenyl-2,3-diol + NADP+ (R09512, EC 1.14.12.22). Catalysed by carbazole 1,9a-dioxygenase: CFH99_00795.
Step 2: 2'-Aminobiphenyl-2,3-diol <=> 2-Hydroxy-6-oxo-(2'-aminophenyl)-hexa-2,4-dienoate. 2'-Aminobiphenyl-2,3-diol + Oxygen <=> 2-Hydroxy-6-oxo-(2'-aminophenyl)-hexa-2,4-dienoate (R05415, EC 1.13.11.-). Catalysed by 2'-aminobiphenyl-2,3-diol 1,2-dioxygenase, small subunit: CFH99_00805; 2'-aminobiphenyl-2,3-diol 1,2-dioxygenase, large subunit: CFH99_00810.
Step 3: 2-Hydroxy-6-oxo-(2'-aminophenyl)-hexa-2,4-dienoate <=> 2-Hydroxy-2,4-pentadienoate + Anthranilate. 2-Hydroxy-6-oxo-(2'-aminophenyl)-hexa-2,4-dienoate + H2O <=> 2-Hydroxy-2,4-pentadienoate + Anthranilate (R05365, EC 3.7.1.13). Catalysed by 2-hydroxy-6-oxo-6-(2'-aminophenyl)hexa-2,4-dienoate hydrolase: CFH99_00800.

UDP-Glc biosynthesis, Glc => UDP-Glc (module M00549, complete in this genome)
Step 1: alpha-D-Glucose <=> alpha-D-Glucose 6-phosphate. Reaction R01786 (CFH99_06635, CFH99_10465, CFH99_10470), as in step 1 of module M00001.
Step 2: alpha-D-Glucose 6-phosphate <=> D-Glucose 1-phosphate. D-Glucose 1-phosphate <=> alpha-D-Glucose 6-phosphate (R00959, EC 5.4.2.2). Catalysed by phosphoglucomutase: CFH99_04700.
Step 3: D-Glucose 1-phosphate <=> UDP-glucose. UTP + D-Glucose 1-phosphate <=> Diphosphate + UDP-glucose (R00289, EC 2.7.7.9). Catalysed by UTP--glucose-1-phosphate uridylyltransferase: CFH99_04230.

Pyruvate oxidation, pyruvate => acetyl-CoA (module M00307, complete in this genome)
Step 1: Pyruvate + Thiamin diphosphate => 2-(alpha-Hydroxyethyl)thiamine diphosphate. Pyruvate + Thiamin diphosphate <=> 2-(alpha-Hydroxyethyl)thiamine diphosphate + CO2 (R00014, EC 1.2.4.1, 2.2.1.6). Catalysed by pyruvate dehydrogenase E1 component: aceE (CFH99_15875), aceE (CFH99_23685); acetolactate synthase I/II/III large subunit: CFH99_17715; acetolactate synthase I/III small subunit: CFH99_17710.
Step 2: 2-(alpha-Hydroxyethyl)thiamine diphosphate + Enzyme N6-(lipoyl)lysine <=> [Dihydrolipoyllysine-residue acetyltransferase] S-acetyldihydrolipoyllysine + Thiamin diphosphate (R03270, EC 1.2.4.1). Catalysed by pyruvate dehydrogenase E1 component: aceE.
Step 3: [Dihydrolipoyllysine-residue acetyltransferase] S-acetyldihydrolipoyllysine => Acetyl-CoA + Enzyme N6-(dihydrolipoyl)lysine. Acetyl-CoA + Enzyme N6-(dihydrolipoyl)lysine <=> CoA + [Dihydrolipoyllysine-residue acetyltransferase] S-acetyldihydrolipoyllysine (R02569, EC 2.3.1.12). Catalysed by pyruvate dehydrogenase E2 component (dihydrolipoyllysine-residue acetyltransferase): sucB (CFH99_14540), aceF (CFH99_23690).
  Alternative to steps 1-3: Pyruvate <=> Acetyl-CoA. Pyruvate + CoA + NAD+ <=> Acetyl-CoA + CO2 + NADH + H+ (R00209, EC 1.2.1.104). Catalysed by pyruvate dehydrogenase E1 component: aceE; dihydrolipoyl dehydrogenase: lpdA; pyruvate dehydrogenase E2 component (dihydrolipoyllysine-residue acetyltransferase): sucB, aceF. Alternatively: 2 Reduced ferredoxin + Acetyl-CoA + CO2 + 2 H+ <=> 2 Oxidized ferredoxin + Pyruvate + CoA (R01196, EC 1.2.7.11). Catalysed by 2-oxoglutarate/2-oxoacid ferredoxin oxidoreductase subunit alpha: CFH99_03480; 2-oxoglutarate/2-oxoacid ferredoxin oxidoreductase subunit beta: CFH99_03475.
Step 4: Enzyme N6-(dihydrolipoyl)lysine <=> Enzyme N6-(lipoyl)lysine. Reaction R07618 (lpdA), as in step 6 of module M00009.

GDP-Man biosynthesis, Fru-6P => GDP-Man (module M01000, complete in this genome)
Step 1: D-Fructose 6-phosphate <=> D-Mannose 6-phosphate. D-Mannose 6-phosphate <=> D-Fructose 6-phosphate (R00772, EC 5.3.1.8). Catalysed by mannose-6-phosphate isomerase: manA (CFH99_20540).
Step 2: D-Mannose 6-phosphate <=> D-Mannose 1-phosphate (R01818, EC 5.4.2.8). Catalysed by phosphomannomutase: CFH99_18220, CFH99_18780.
Step 3: D-Mannose 1-phosphate <=> GDP-mannose. GTP + D-Mannose 1-phosphate <=> Diphosphate + GDP-mannose (R00885, EC 2.7.7.13). Catalysed by mannose-1-phosphate guanylyltransferase: CFH99_18265.

Glutathione biosynthesis, glutamate => glutathione (module M00118, complete in this genome)
Step 1: L-Glutamate <=> gamma-L-Glutamyl-L-cysteine. ATP + L-Glutamate + L-Cysteine <=> ADP + Orthophosphate + gamma-L-Glutamyl-L-cysteine (R00894, EC 6.3.2.2). Catalysed by glutamate---cysteine ligase: CFH99_03325; glutamate---cysteine ligase / carboxylate-amine ligase: CFH99_05880, CFH99_13370.
Step 2: gamma-L-Glutamyl-L-cysteine <=> Glutathione. ATP + gamma-L-Glutamyl-L-cysteine + Glycine <=> ADP + Orthophosphate + Glutathione (R00497, EC 6.3.2.3). Catalysed by glutathione synthase: CFH99_03320.

UDP-Galf biosynthesis, UDP-Glc => UDP-Galf (module M01004, complete in this genome)
Step 1: UDP-glucose <=> UDP-alpha-D-galactose (R00291, EC 5.1.3.2). Catalysed by UDP-glucose 4-epimerase: CFH99_03160, CFH99_19650, galE (CFH99_20520).
Step 2: UDP-alpha-D-galactose <=> UDP-alpha-D-galactofuranose (R00505, EC 5.4.99.9). Catalysed by UDP-galactopyranose mutase: glf (CFH99_18295).

Reductive citrate cycle (Arnon-Buchanan cycle) (module M00173, partly present)
Step 1: Acetyl-CoA <=> Pyruvate. Reaction R01196 (CFH99_03480, CFH99_03475), as in the alternative to steps 1-3 of module M00307.
Step 2: Pyruvate <=> Phosphoenolpyruvate. ATP + Pyruvate + Orthophosphate <=> AMP + Phosphoenolpyruvate + Diphosphate (R00206, EC 2.7.9.1). Catalysed by pyruvate, orthophosphate dikinase: CFH99_15205.
Step 3: Phosphoenolpyruvate <=> Oxaloacetate. Reaction R00345. No gene is listed for this step.
  Alternative to steps 2-3: Pyruvate <=> Oxaloacetate. ATP + Pyruvate + HCO3- <=> ADP + Orthophosphate + Oxaloacetate (R00344, EC 6.4.1.1). Catalysed by pyruvate carboxylase: CFH99_23695.
Step 4: Oxaloacetate <=> (S)-Malate. Reaction R00342 (CFH99_19040), as in step 10 of module M00009.
Step 5: (S)-Malate <=> Fumarate. Reaction R01082 (CFH99_19880, aspA), as in step 9 of module M00009.
Step 6: Fumarate <=> Succinate. Reaction R02164 (sdhA, CFH99_18945, CFH99_18935), as in step 8 of module M00009.
Step 7: Succinate <=> Succinyl-CoA. Reaction R00405 (CFH99_19090, CFH99_19095), as in step 7 of module M00009.
Step 8: Succinyl-CoA <=> 2-Oxoglutarate. Reaction R01197 (CFH99_03480, CFH99_03475), as in the alternative to steps 4-5 of module M00009.
Step 9: 2-Oxoglutarate <=> Isocitrate. Reaction R00267 (CFH99_19025), as in step 3 of module M00009.
Step 10: Isocitrate <=> cis-Aconitate. Reaction R01900 (acnA), as in step 2 of module M00009.
Step 11: cis-Aconitate <=> Citrate. Reaction R01325 (acnA), as in step 2 of module M00009.
Step 12: Citrate <=> (3S)-Citryl-CoA. Reaction R01322. No gene is listed for this step.
Step 13: (3S)-Citryl-CoA <=> Oxaloacetate + Acetyl-CoA. Reaction R00354. No gene is listed for this step.

Methylaspartate cycle (module M00740, partly present)
Step 1: Oxaloacetate + Acetyl-CoA <=> Citrate. Reaction R00351 (CFH99_03915, CFH99_19580), as in step 1 of module M00009.
Step 2: Citrate <=> cis-Aconitate. Reaction R01325 (acnA), as in step 2 of module M00009.
Step 3: cis-Aconitate <=> Isocitrate. Reaction R01900 (acnA), as in step 2 of module M00009.
Step 4: Isocitrate <=> Oxalosuccinate. Reaction R01899 (CFH99_19025), as in step 3 of module M00009.
Step 5: Oxalosuccinate <=> 2-Oxoglutarate. Reaction R00268 (CFH99_19025), as in step 3 of module M00009.
Step 6: 2-Oxoglutarate <=> L-Glutamate. L-Glutamate + NADP+ + H2O <=> 2-Oxoglutarate + Ammonia + NADPH + H+ (R00248, EC 1.4.1.13, 1.4.1.3). Catalysed by glutamate dehydrogenase (NAD(P)+): CFH99_02195; glutamate synthase (NADPH) large chain: CFH99_10960; glutamate synthase (NADPH) small chain: gltD (CFH99_10965).
Step 7: L-Glutamate <=> L-threo-3-Methylaspartate. Reaction R00262. No gene is listed for this step.
Step 8: L-threo-3-Methylaspartate <=> Mesaconate. Reaction R03696. No gene is listed for this step.
Step 9: Mesaconate <=> 2-Methylfumaryl-CoA. Reaction R10904. No gene is listed for this step.
Step 10: 2-Methylfumaryl-CoA <=> L-erythro-3-Methylmalyl-CoA. L-erythro-3-Methylmalyl-CoA <=> 2-Methylfumaryl-CoA + H2O (R05076, EC 4.2.1.148). Catalysed by 2-methylfumaryl-CoA hydratase: CFH99_08310.
Step 11: L-erythro-3-Methylmalyl-CoA <=> Glyoxylate. Propanoyl-CoA + Glyoxylate <=> L-erythro-3-Methylmalyl-CoA (R00934, EC 4.1.3.24). Catalysed by malyl-CoA/(S)-citramalyl-CoA lyase: CFH99_21490.
Step 12: Glyoxylate + Acetyl-CoA <=> L-Malyl-CoA. L-Malyl-CoA <=> Acetyl-CoA + Glyoxylate (R00473, EC 4.1.3.24). Catalysed by malyl-CoA/(S)-citramalyl-CoA lyase: CFH99_21490.
Step 13: L-Malyl-CoA <=> (S)-Malate. Reaction R10612. No gene is listed for this step.
Step 14: (S)-Malate <=> Oxaloacetate. Reaction R00342 (CFH99_19040), as in step 10 of module M00009.

Cobalamin biosynthesis, aerobic, uroporphyrinogen III => precorrin 2 => cobyrinate a,c-diamide (module M00925, partly present)
Step 1: Uroporphyrinogen III <=> Precorrin 2. Reaction R03194 (cobA, CFH99_03235), as in step 6 of module M00846.
Step 2: Precorrin 2 <=> Precorrin 3A. S-Adenosyl-L-methionine + Precorrin 2 <=> S-Adenosyl-L-homocysteine + Precorrin 3A + H+ (R03948, EC 2.1.1.130). Catalysed by precorrin-2 C20-methyltransferase / precorrin-3B C17-methyltransferase: CFH99_15695.
Step 3: Precorrin 3A <=> Precorrin 3B. Precorrin 3A + Oxygen + NADH + H+ <=> Precorrin 3B + NAD+ + H2O (R05217, EC 1.14.13.83). Catalysed by precorrin-3B synthase: CFH99_15685.
Step 4: Precorrin 3B <=> Precorrin 4. S-Adenosyl-L-methionine + Precorrin 3B <=> S-Adenosyl-L-homocysteine + Precorrin 4 (R05180, EC 2.1.1.131). Catalysed by precorrin-2 C20-methyltransferase / precorrin-3B C17-methyltransferase: CFH99_15695.
Step 5: Precorrin 4 <=> Precorrin 5. S-Adenosyl-L-methionine + Precorrin 4 <=> S-Adenosyl-L-homocysteine + Precorrin 5 (R05181, EC 2.1.1.133). Catalysed by precorrin-4/cobalt-precorrin-4 C11-methyltransferase: CFH99_15705.
Step 6: Precorrin 5 <=> Precorrin 6X. Precorrin 6X + Acetate + S-Adenosyl-L-homocysteine <=> Precorrin 5 + S-Adenosyl-L-methionine + H2O (R05219, EC 2.1.1.152). Catalysed by precorrin-6A synthase: CFH99_15785.
Step 7: Precorrin 6X <=> Precorrin 6Y. Precorrin 6Y + NADP+ <=> Precorrin 6X + NADPH + H+ (R05150, EC 1.3.1.54). Catalysed by precorrin-6A/cobalt-precorrin-6A reductase: CFH99_15770.
Step 8: Precorrin 6Y <=> Precorrin 8X. 2 S-Adenosyl-L-methionine + Precorrin 6Y <=> 2 S-Adenosyl-L-homocysteine + Precorrin 8X + CO2 (R05149, EC 2.1.1.132). Catalysed by precorrin-6B C5,15-methyltransferase / cobalt-precorrin-6B C5,C15-methyltransferase: CFH99_15700.
Step 9: Precorrin 8X <=> Hydrogenobyrinate (R05177, EC 5.4.99.61). Catalysed by precorrin-8X/cobalt-precorrin-8 methylmutase: cobH (CFH99_15690).
Step 10: Hydrogenobyrinate <=> Hydrogenobyrinate a,c diamide. Reaction R05224. No gene is listed for this step.
Step 11: Hydrogenobyrinate a,c diamide <=> Cob(II)yrinate a,c diamide. Hydrogenobyrinate a,c diamide + Cobalt ion + ATP + H2O <=> Cob(II)yrinate a,c diamide + Orthophosphate + ADP + H+ (R05227, EC 6.6.1.2). Catalysed by cobaltochelatase CobN: CFH99_15790.

Ethylmalonyl pathway (module M00373, partly present)
Step 1: Acetyl-CoA <=> Acetoacetyl-CoA. Reaction R00238 (CFH99_01075, CFH99_04325, CFH99_08100, CFH99_10055, CFH99_11450, CFH99_13350, CFH99_13395, CFH99_13465, CFH99_04680, CFH99_08940), as in step 28 of module M00087.
Step 2: Acetoacetyl-CoA <=> (R)-3-Hydroxybutanoyl-CoA. Reaction R01977. No gene is listed for this step.
Step 3: (R)-3-Hydroxybutanoyl-CoA <=> Crotonoyl-CoA. Reaction R03027. No gene is listed for this step.
Step 4: Crotonoyl-CoA <=> (2S)-Ethylmalonyl-CoA. Reaction R09291. No gene is listed for this step.
Step 5: (2S)-Ethylmalonyl-CoA <=> (2R)-Ethylmalonyl-CoA (R09979, EC 5.1.99.1). Catalysed by methylmalonyl-CoA/ethylmalonyl-CoA epimerase: mce.
Step 6: (2R)-Ethylmalonyl-CoA <=> (2S)-Methylsuccinyl-CoA (R09292, EC 5.4.99.63). Catalysed by ethylmalonyl-CoA mutase: CFH99_09950.
Step 7: (2S)-Methylsuccinyl-CoA <=> 2-Methylfumaryl-CoA. Reaction R09293. No gene is listed for this step.
Step 8: 2-Methylfumaryl-CoA <=> L-erythro-3-Methylmalyl-CoA. Reaction R05076 (CFH99_08310), as in step 10 of module M00740.
Step 9: L-erythro-3-Methylmalyl-CoA <=> Propanoyl-CoA + Glyoxylate. Reaction R00934 (CFH99_21490), as in step 11 of module M00740.
Step 10: Glyoxylate <=> L-Malyl-CoA. Reaction R00473 (CFH99_21490), as in step 12 of module M00740.
Step 11: L-Malyl-CoA <=> (S)-Malate. Reaction R10612. No gene is listed for this step.
Step 12: From the product of step 9: Propanoyl-CoA <=> (S)-Methylmalonyl-CoA. Reaction R01859 (CFH99_18520, CFH99_23395, CFH99_24545, CFH99_18430, CFH99_18435), as in step 1 of module M00741.
Step 13: (S)-Methylmalonyl-CoA <=> (R)-Methylmalonyl-CoA. Reaction R02765 (mce), as in step 2 of module M00741.
Step 14: (R)-Methylmalonyl-CoA <=> Succinyl-CoA. Reaction R00833 (CFH99_18890, CFH99_18895), as in step 3 of module M00741.

Heme biosynthesis, plants and bacteria, glutamate => heme (module M00121, partly present)
Step 1: L-Glutamate <=> L-Glutamyl-tRNA(Glu). tRNA(Glu) + L-Glutamate + ATP <=> L-Glutamyl-tRNA(Glu) + Diphosphate + AMP (R05578, EC 6.1.1.17). Catalysed by glutamyl-tRNA synthetase: CFH99_17355.
Step 2: L-Glutamyl-tRNA(Glu) <=> (S)-4-Amino-5-oxopentanoate. Reaction R04109 (CFH99_03225, CFH99_15135), as in step 1 of module M00926.
Step 3: (S)-4-Amino-5-oxopentanoate <=> 5-Aminolevulinate. Reaction R02272 (hemL, CFH99_04540), as in step 2 of module M00926.
Step 4: 5-Aminolevulinate <=> Porphobilinogen. Reaction R00036 (CFH99_03250), as in step 3 of module M00926.
Step 5: Porphobilinogen <=> Hydroxymethylbilane. Reaction R00084 (CFH99_03230), as in step 4 of module M00926.
Step 6: Hydroxymethylbilane <=> Uroporphyrinogen III. Reaction R03165 (CFH99_01845, CFH99_03235), as in step 5 of module M00926.
Step 7: Uroporphyrinogen III <=> Coproporphyrinogen III. Reaction R03197 (CFH99_05970), as in step 6 of module M00926.
Step 8: Coproporphyrinogen III <=> Protoporphyrinogen IX. Reaction R03220 or R06895. No gene is listed for this step.
Step 9: Protoporphyrinogen IX <=> Protoporphyrin. Protoporphyrinogen IX + 3 Oxygen <=> Protoporphyrin + 3 Hydrogen peroxide (R03222, EC 1.3.3.4). Catalysed by protoporphyrinogen/coproporphyrinogen III oxidase: CFH99_06025.
Step 10: Protoporphyrin <=> Heme. Protoporphyrin + Fe2+ <=> Heme + 2 H+ (R00310, EC 4.98.1.1). Catalysed by protoporphyrin/coproporphyrin ferrochelatase: CFH99_11275.

Riboflavin biosynthesis, plants and bacteria, GTP => riboflavin/FMN/FAD (module M00125, partly present)
Step 1: GTP <=> 2,5-Diamino-6-(5-phospho-D-ribosylamino)pyrimidin-4(3H)-one. GTP + 4 H2O <=> Formate + 2,5-Diamino-6-(5-phospho-D-ribosylamino)pyrimidin-4(3H)-one + 2 Orthophosphate (R00425, EC 3.5.4.25). Catalysed by GTP cyclohydrolase II: CFH99_23515; 3,4-dihydroxy 2-butanone 4-phosphate synthase / GTP cyclohydrolase II: CFH99_11715.
Step 2: 2,5-Diamino-6-(5-phospho-D-ribosylamino)pyrimidin-4(3H)-one <=> 5-Amino-6-(5'-phosphoribosylamino)uracil. 2,5-Diamino-6-(5-phospho-D-ribosylamino)pyrimidin-4(3H)-one + H2O <=> 5-Amino-6-(5'-phosphoribosylamino)uracil + Ammonia (R03459, EC 3.5.4.26). Catalysed by diaminohydroxyphosphoribosylaminopyrimidine deaminase / 5-amino-6-(5-phosphoribosylamino)uracil reductase: ribD (CFH99_11705).
Step 3: 5-Amino-6-(5'-phosphoribosylamino)uracil <=> 5-Amino-6-(5'-phospho-D-ribitylamino)uracil. 5-Amino-6-(5'-phospho-D-ribitylamino)uracil + NADP+ <=> 5-Amino-6-(5'-phosphoribosylamino)uracil + NADPH + H+ (R03458, EC 1.1.1.193). Catalysed by diaminohydroxyphosphoribosylaminopyrimidine deaminase / 5-amino-6-(5-phosphoribosylamino)uracil reductase: ribD.
Step 4: 5-Amino-6-(5'-phospho-D-ribitylamino)uracil <=> 5-Amino-6-(1-D-ribitylamino)uracil. Reaction R07280. No gene is listed for this step.
Step 5: New starting compound: D-Ribulose 5-phosphate <=> L-3,4-Dihydroxybutan-2-one 4-phosphate. D-Ribulose 5-phosphate <=> L-3,4-Dihydroxybutan-2-one 4-phosphate + Formate (R07281, EC 4.1.99.12). Catalysed by 3,4-dihydroxy 2-butanone 4-phosphate synthase / GTP cyclohydrolase II: CFH99_11715.
Step 6: 5-Amino-6-(1-D-ribitylamino)uracil + L-3,4-Dihydroxybutan-2-one 4-phosphate <=> 6,7-Dimethyl-8-(D-ribityl)lumazine. 5-Amino-6-(1-D-ribitylamino)uracil + L-3,4-Dihydroxybutan-2-one 4-phosphate <=> 6,7-Dimethyl-8-(D-ribityl)lumazine + 2 H2O + Orthophosphate (R04457, EC 2.5.1.78). Catalysed by 6,7-dimethyl-8-ribityllumazine synthase: CFH99_11720.
Step 7: 6,7-Dimethyl-8-(D-ribityl)lumazine <=> Riboflavin. 2 6,7-Dimethyl-8-(D-ribityl)lumazine <=> Riboflavin + 5-Amino-6-(1-D-ribitylamino)uracil (R00066, EC 2.5.1.9). Catalysed by riboflavin synthase: CFH99_11710.
Step 8: Riboflavin <=> FMN. ATP + Riboflavin <=> ADP + FMN (R00549, EC 2.7.1.26). Catalysed by riboflavin kinase / FMN adenylyltransferase: ribF (CFH99_10175).
Step 9: FMN <=> FAD. ATP + FMN <=> Diphosphate + FAD (R00161, EC 2.7.7.2). Catalysed by riboflavin kinase / FMN adenylyltransferase: ribF.

Deoxyribonucleotide biosynthesis, ADP/GDP/CDP/UDP => dATP/dGTP/dCTP/dUTP (module M00053, partly present)
Step 1: ADP <=> dADP. dADP + Thioredoxin disulfide + H2O <=> Thioredoxin + ADP (R02017, EC 1.17.4.1). Catalysed by ribonucleoside-diphosphate reductase alpha chain: CFH99_05750.
Step 2: dADP <=> dATP. ATP + dADP <=> ADP + dATP (R01137, EC 2.7.4.6). Catalysed by nucleoside-diphosphate kinase: CFH99_18100.
Step 3: New starting compound: GDP <=> dGDP. dGDP + Thioredoxin disulfide + H2O <=> GDP + Thioredoxin (R02019, EC 1.17.4.1). Catalysed by ribonucleoside-diphosphate reductase alpha chain: CFH99_05750.
Step 4: dGDP <=> dGTP. ATP + dGDP <=> ADP + dGTP (R01857, EC 2.7.4.6). Catalysed by nucleoside-diphosphate kinase: CFH99_18100.
Step 5: New starting compound: CDP <=> dCDP. dCDP + Thioredoxin disulfide + H2O <=> Thioredoxin + CDP (R02024, EC 1.17.4.1). Catalysed by ribonucleoside-diphosphate reductase alpha chain: CFH99_05750.
Step 6: dCDP <=> dCTP. ATP + dCDP <=> ADP + dCTP (R02326, EC 2.7.4.6). Catalysed by nucleoside-diphosphate kinase: CFH99_18100.
Step 7: New starting compound: UDP <=> dUDP. dUDP + Thioredoxin disulfide + H2O <=> Thioredoxin + UDP (R02018, EC 1.17.4.1). Catalysed by ribonucleoside-diphosphate reductase alpha chain: CFH99_05750.
Step 8: dUDP <=> dUTP. ATP + dUDP <=> ADP + dUTP (R02331, EC 2.7.4.6). Catalysed by nucleoside-diphosphate kinase: CFH99_18100.

Leucine degradation, leucine => acetoacetate + acetyl-CoA (module M00036, partly present)
Step 1: L-Leucine <=> 4-Methyl-2-oxopentanoate. L-Leucine + 2-Oxoglutarate <=> 4-Methyl-2-oxopentanoate + L-Glutamate (R01090, EC 2.6.1.42). Catalysed by branched-chain amino acid aminotransferase: CFH99_14105, CFH99_17540.
Step 2: 4-Methyl-2-oxopentanoate + Enzyme N6-(lipoyl)lysine => [Dihydrolipoyllysine-residue (2-methylpropanoyl)transferase] S-(3-methylbutanoyl)dihydrolipoyllysine. 4-Methyl-2-oxopentanoate + Thiamin diphosphate <=> 3-Methyl-1-hydroxybutyl-ThPP + CO2 (R07601, EC 1.2.4.4). Catalysed by 2-oxoisovalerate dehydrogenase E1 component subunit alpha: pdhA (CFH99_21715); 2-oxoisovalerate dehydrogenase E1 component subunit beta: CFH99_21710; 2-oxoisovalerate dehydrogenase E1 component: CFH99_08950. Then: 3-Methyl-1-hydroxybutyl-ThPP + Enzyme N6-(lipoyl)lysine <=> [Dihydrolipoyllysine-residue (2-methylpropanoyl)transferase] S-(3-methylbutanoyl)dihydrolipoyllysine + Thiamin diphosphate (R07602, EC 1.2.4.4). Catalysed by 2-oxoisovalerate dehydrogenase E1 component subunit alpha: pdhA; 2-oxoisovalerate dehydrogenase E1 component subunit beta: CFH99_21710; 2-oxoisovalerate dehydrogenase E1 component: CFH99_08950.
Step 3: [Dihydrolipoyllysine-residue (2-methylpropanoyl)transferase] S-(3-methylbutanoyl)dihydrolipoyllysine <=> 3-Methylbutanoyl-CoA + Enzyme N6-(dihydrolipoyl)lysine. 3-Methylbutanoyl-CoA + Enzyme N6-(dihydrolipoyl)lysine <=> CoA + [Dihydrolipoyllysine-residue (2-methylpropanoyl)transferase] S-(3-methylbutanoyl)dihydrolipoyllysine (R04097, EC 2.3.1.168). Catalysed by 2-oxoisovalerate dehydrogenase E2 component (dihydrolipoyl transacylase): CFH99_21705.
Step 4: Enzyme N6-(dihydrolipoyl)lysine <=> Enzyme N6-(lipoyl)lysine. Reaction R07618 (lpdA), as in step 6 of module M00009.
Step 5: From the product of step 3: 3-Methylbutanoyl-CoA <=> 3-Methylcrotonyl-CoA. 3-Methylbutanoyl-CoA + FAD <=> 3-Methylcrotonyl-CoA + FADH2 (R04095, EC 1.3.8.7). Catalysed by acyl-CoA dehydrogenase: CFH99_01260, CFH99_02090, CFH99_02775, CFH99_04300, CFH99_12810, CFH99_15325, CFH99_22950, CFH99_24495.
Step 6: 3-Methylcrotonyl-CoA <=> 3-Methylglutaconyl-CoA. ATP + 3-Methylcrotonyl-CoA + HCO3- <=> ADP + Orthophosphate + 3-Methylglutaconyl-CoA (R04138, EC 6.4.1.4). Catalysed by 3-methylcrotonyl-CoA carboxylase beta subunit: CFH99_23400.
Step 7: 3-Methylglutaconyl-CoA <=> (S)-3-Hydroxy-3-methylglutaryl-CoA. Reaction R02085. No gene is listed for this step.
Step 8: (S)-3-Hydroxy-3-methylglutaryl-CoA <=> Acetoacetate. (S)-3-Hydroxy-3-methylglutaryl-CoA <=> Acetyl-CoA + Acetoacetate (R01360, EC 4.1.3.4). Catalysed by hydroxymethylglutaryl-CoA lyase: CFH99_23390.

Methionine biosynthesis, aspartate => homoserine => methionine (module M00017, partly present)
Step 1: L-Aspartate <=> 4-Phospho-L-aspartate. Reaction R00480 (CFH99_02655), as in step 1 of module M00016.
Step 2: 4-Phospho-L-aspartate <=> L-Aspartate 4-semialdehyde. Reaction R02291 (CFH99_02660), as in step 2 of module M00016.
Step 3: L-Aspartate 4-semialdehyde <=> L-Homoserine. Reaction R01773 (CFH99_09830), as in step 3 of module M00018. Alternatively: Reaction R01775 (CFH99_09830), as in step 3 of module M00018.
Step 4: L-Homoserine <=> O-Succinyl-L-homoserine. Succinyl-CoA + L-Homoserine <=> CoA + O-Succinyl-L-homoserine (R01777, EC 2.3.1.46). Catalysed by homoserine O-acetyltransferase/O-succinyltransferase: CFH99_16895.
Step 5: O-Succinyl-L-homoserine <=> L-Cystathionine. O-Succinyl-L-homoserine + L-Cysteine <=> L-Cystathionine + Succinate (R03260, EC 2.5.1.48). Catalysed by cystathionine gamma-synthase: CFH99_06910, CFH99_17260.
Step 6: From the product of step 3: L-Homoserine <=> O-Phospho-L-homoserine. Reaction R01771 (CFH99_09840), as in step 4 of module M00018.
Step 7: O-Phospho-L-homoserine <=> L-Cystathionine. Reaction R13363. No gene is listed for this step.
Step 8: L-Cystathionine <=> L-Homocysteine. Reaction R01286. No gene is listed for this step.
Step 9: L-Homocysteine <=> L-Methionine. 5-Methyltetrahydrofolate + L-Homocysteine <=> Tetrahydrofolate + L-Methionine (R00946, EC 2.1.1.13). Catalysed by 5-methyltetrahydrofolate--homocysteine methyltransferase: CFH99_12680.

C5 isoprenoid biosynthesis, non-mevalonate pathway (module M00096, partly present)
Step 1: D-Glyceraldehyde 3-phosphate + Pyruvate <=> 1-Deoxy-D-xylulose 5-phosphate. Pyruvate + D-Glyceraldehyde 3-phosphate <=> 1-Deoxy-D-xylulose 5-phosphate + CO2 (R05636, EC 2.2.1.7). Catalysed by 1-deoxy-D-xylulose-5-phosphate synthase: dxs (CFH99_11410).
Step 2: 1-Deoxy-D-xylulose 5-phosphate <=> 2-C-Methyl-D-erythritol 4-phosphate. 2-C-Methyl-D-erythritol 4-phosphate + NADP+ <=> 1-Deoxy-D-xylulose 5-phosphate + NADPH + H+ (R05688, EC 1.1.1.267). Catalysed by 1-deoxy-D-xylulose-5-phosphate reductoisomerase: CFH99_10070.
Step 3: 2-C-Methyl-D-erythritol 4-phosphate <=> 4-(Cytidine 5'-diphospho)-2-C-methyl-D-erythritol. 2-C-Methyl-D-erythritol 4-phosphate + CTP <=> 4-(Cytidine 5'-diphospho)-2-C-methyl-D-erythritol + Diphosphate (R05633, EC 2.7.7.60). Catalysed by 2-C-methyl-D-erythritol 4-phosphate cytidylyltransferase: CFH99_20350.
Step 4: 4-(Cytidine 5'-diphospho)-2-C-methyl-D-erythritol <=> 2-Phospho-4-(cytidine 5'-diphospho)-2-C-methyl-D-erythritol. 4-(Cytidine 5'-diphospho)-2-C-methyl-D-erythritol + ATP <=> 2-Phospho-4-(cytidine 5'-diphospho)-2-C-methyl-D-erythritol + ADP (R05634, EC 2.7.1.148). Catalysed by 4-diphosphocytidyl-2-C-methyl-D-erythritol kinase: CFH99_05520.
Step 5: 2-Phospho-4-(cytidine 5'-diphospho)-2-C-methyl-D-erythritol <=> 2-C-Methyl-D-erythritol 2,4-cyclodiphosphate. 2-Phospho-4-(cytidine 5'-diphospho)-2-C-methyl-D-erythritol <=> 2-C-Methyl-D-erythritol 2,4-cyclodiphosphate + CMP (R05637, EC 4.6.1.12). Catalysed by 2-C-methyl-D-erythritol 2,4-cyclodiphosphate synthase: CFH99_20335.
Step 6: 2-C-Methyl-D-erythritol 2,4-cyclodiphosphate <=> 1-Hydroxy-2-methyl-2-butenyl 4-diphosphate. 2-C-Methyl-D-erythritol 2,4-cyclodiphosphate + 2 Reduced ferredoxin <=> 1-Hydroxy-2-methyl-2-butenyl 4-diphosphate + H2O + 2 Oxidized ferredoxin (R08689, EC 1.17.7.1). Catalysed by (E)-4-hydroxy-3-methylbut-2-enyl-diphosphate synthase: CFH99_10080. Alternatively: 1-Hydroxy-2-methyl-2-butenyl 4-diphosphate + H2O + Oxidized flavodoxin <=> 2-C-Methyl-D-erythritol 2,4-cyclodiphosphate + Reduced flavodoxin (R10859, EC 1.17.7.3). Catalysed by (E)-4-hydroxy-3-methylbut-2-enyl-diphosphate synthase: CFH99_10080.
Step 7: 1-Hydroxy-2-methyl-2-butenyl 4-diphosphate <=> Isopentenyl diphosphate. 1-Hydroxy-2-methyl-2-butenyl 4-diphosphate + 2 Reduced ferredoxin + 2 H+ <=> Isopentenyl diphosphate + 2 Oxidized ferredoxin + H2O (R05884, EC 1.17.7.4). Catalysed by 4-hydroxy-3-methylbut-2-en-1-yl diphosphate reductase: CFH99_06590.
Step 8: Isopentenyl diphosphate <=> Dimethylallyl diphosphate. Reaction R01123. No gene is listed for this step.

Menaquinone biosynthesis, chorismate (+ polyprenyl-PP) => menaquinol (module M00116, partly present)
Step 1: Chorismate <=> Isochorismate (R01717, EC 5.4.4.2). Catalysed by isochorismate synthase: CFH99_06535.
Step 2: Isochorismate <=> 2-Succinyl-5-enolpyruvyl-6-hydroxy-3-cyclohexene-1-carboxylate. Isochorismate + 2-Oxoglutarate <=> 2-Succinyl-5-enolpyruvyl-6-hydroxy-3-cyclohexene-1-carboxylate + CO2 (R08165, EC 2.2.1.9). Catalysed by 2-succinyl-5-enolpyruvyl-6-hydroxy-3-cyclohexene-1-carboxylate synthase: menD (CFH99_03350).
Step 3: 2-Succinyl-5-enolpyruvyl-6-hydroxy-3-cyclohexene-1-carboxylate <=> (1R,6R)-6-Hydroxy-2-succinylcyclohexa-2,4-diene-1-carboxylate. Reaction R08166. No gene is listed for this step.
Step 4: (1R,6R)-6-Hydroxy-2-succinylcyclohexa-2,4-diene-1-carboxylate <=> 2-Succinylbenzoate. 2-Succinylbenzoate + H2O <=> (1R,6R)-6-Hydroxy-2-succinylcyclohexa-2,4-diene-1-carboxylate (R04031, EC 4.2.1.113). Catalysed by o-succinylbenzoate synthase: CFH99_03345.
Step 5: 2-Succinylbenzoate <=> 2-Succinylbenzoyl-CoA. ATP + 2-Succinylbenzoate + CoA <=> AMP + Diphosphate + 2-Succinylbenzoyl-CoA (R04030, EC 6.2.1.26). Catalysed by o-succinylbenzoate---CoA ligase: CFH99_03340.
Step 6: 2-Succinylbenzoyl-CoA <=> 1,4-Dihydroxy-2-naphthoyl-CoA. 2-Succinylbenzoyl-CoA <=> 1,4-Dihydroxy-2-naphthoyl-CoA + H2O (R07263, EC 4.1.3.36). Catalysed by naphthoate synthase: CFH99_22790.
Step 7: 1,4-Dihydroxy-2-naphthoyl-CoA <=> 1,4-Dihydroxy-2-naphthoate. Reaction R07262. No gene is listed for this step.
Step 8: 1,4-Dihydroxy-2-naphthoate + all-trans-Polyprenyl diphosphate <=> Demethylmenaquinol. all-trans-Polyprenyl diphosphate + 1,4-Dihydroxy-2-naphthoate <=> Demethylmenaquinol + Diphosphate + CO2 (R10757, EC 2.5.1.74). Catalysed by 1,4-dihydroxy-2-naphthoate polyprenyltransferase: CFH99_03300.
Step 9: Demethylmenaquinol <=> Menaquinol. Demethylmenaquinol + S-Adenosyl-L-methionine <=> Menaquinol + S-Adenosyl-L-homocysteine (R09736, EC 2.1.1.163). Catalysed by demethylmenaquinone methyltransferase / 2-methoxy-6-polyprenyl-1,4-benzoquinol methylase: CFH99_03375.

Shikimate pathway, phosphoenolpyruvate + erythrose-4P => chorismate (module M00022, partly present)
Step 1: Phosphoenolpyruvate + D-Erythrose 4-phosphate <=> 2-Dehydro-3-deoxy-D-arabino-heptonate 7-phosphate. Phosphoenolpyruvate + D-Erythrose 4-phosphate + H2O <=> 2-Dehydro-3-deoxy-D-arabino-heptonate 7-phosphate + Orthophosphate (R01826, EC 2.5.1.54). Catalysed by 3-deoxy-7-phosphoheptulonate synthase: CFH99_10580.
Step 2: 2-Dehydro-3-deoxy-D-arabino-heptonate 7-phosphate <=> 3-Dehydroquinate. 2-Dehydro-3-deoxy-D-arabino-heptonate 7-phosphate <=> 3-Dehydroquinate + Orthophosphate (R03083, EC 4.2.3.4). Catalysed by 3-dehydroquinate synthase: CFH99_13840.
Step 3: 3-Dehydroquinate <=> 3-Dehydroshikimate. 3-Dehydroquinate <=> 3-Dehydroshikimate + H2O (R03084, EC 4.2.1.10). Catalysed by 3-dehydroquinate dehydratase II: aroQ (CFH99_04020), CFH99_13835.
Step 4: 3-Dehydroshikimate <=> Shikimate. Reaction R02413. No gene is listed for this step.
Step 5: Shikimate <=> Shikimate 3-phosphate. ATP + Shikimate <=> ADP + Shikimate 3-phosphate (R02412, EC 2.7.1.71). Catalysed by shikimate kinase: CFH99_13845.
Step 6: Shikimate 3-phosphate <=> 5-O-(1-Carboxyvinyl)-3-phosphoshikimate. Phosphoenolpyruvate + Shikimate 3-phosphate <=> Orthophosphate + 5-O-(1-Carboxyvinyl)-3-phosphoshikimate (R03460, EC 2.5.1.19). Catalysed by 3-phosphoshikimate 1-carboxyvinyltransferase: aroA (CFH99_09530).
Step 7: 5-O-(1-Carboxyvinyl)-3-phosphoshikimate <=> Chorismate. 5-O-(1-Carboxyvinyl)-3-phosphoshikimate <=> Chorismate + Orthophosphate (R01714, EC 4.2.3.5). Catalysed by chorismate synthase: aroC (CFH99_13850).

Tryptophan biosynthesis, chorismate => tryptophan (module M00023, partly present)
Step 1: Chorismate <=> Anthranilate. Chorismate + Ammonia <=> Anthranilate + Pyruvate + H2O (R00985, EC 4.1.3.27). Catalysed by anthranilate synthase component II: CFH99_01705. Alternatively: Chorismate + L-Glutamine <=> Anthranilate + Pyruvate + L-Glutamate (R00986, EC 4.1.3.27). Catalysed by anthranilate synthase component II: CFH99_01705.
Step 2: Anthranilate <=> N-(5-Phospho-D-ribosyl)anthranilate. N-(5-Phospho-D-ribosyl)anthranilate + Diphosphate <=> Anthranilate + 5-Phospho-alpha-D-ribose 1-diphosphate (R01073, EC 2.4.2.18). Catalysed by anthranilate phosphoribosyltransferase: trpD (CFH99_10365).
Step 3: N-(5-Phospho-D-ribosyl)anthranilate <=> 1-(2-Carboxyphenylamino)-1-deoxy-D-ribulose 5-phosphate (R03509, EC 5.3.1.24). Catalysed by phosphoribosyl isomerase A: CFH99_10845.
Step 4: 1-(2-Carboxyphenylamino)-1-deoxy-D-ribulose 5-phosphate <=> Indoleglycerol phosphate. 1-(2-Carboxyphenylamino)-1-deoxy-D-ribulose 5-phosphate <=> Indoleglycerol phosphate + CO2 + H2O (R03508, EC 4.1.1.48). Catalysed by indole-3-glycerol phosphate synthase: CFH99_10890.
Step 5: Indoleglycerol phosphate <=> L-Tryptophan. L-Serine + Indoleglycerol phosphate <=> L-Tryptophan + D-Glyceraldehyde 3-phosphate + H2O (R02722, EC 4.2.1.20). Catalysed by tryptophan synthase alpha chain: CFH99_10900; tryptophan synthase beta chain: trpB (CFH99_10895).

De novo pyrimidine biosynthesis, glutamine (+ PRPP) => UMP (module M00051, partly present)
Step 1: L-Glutamine <=> Carbamoyl phosphate. Reaction R00575 (carB, CFH99_13765), as in step 2 of module M00978.
Step 2: Carbamoyl phosphate <=> N-Carbamoyl-L-aspartate. Carbamoyl phosphate + L-Aspartate <=> Orthophosphate + N-Carbamoyl-L-aspartate (R01397, EC 2.1.3.2). Catalysed by aspartate carbamoyltransferase catalytic subunit: CFH99_13775.
Step 3: N-Carbamoyl-L-aspartate <=> (S)-Dihydroorotate. (S)-Dihydroorotate + H2O <=> N-Carbamoyl-L-aspartate (R01993, EC 3.5.2.3). Catalysed by dihydroorotase: CFH99_13770.
Step 4: (S)-Dihydroorotate <=> Orotate. (S)-Dihydroorotate + Quinone <=> Orotate + Hydroquinone (R01868, EC 1.3.5.2). Catalysed by dihydroorotate dehydrogenase: CFH99_13755.
Step 5: Orotate + 5-Phospho-alpha-D-ribose 1-diphosphate <=> Orotidine 5'-phosphate. Orotidine 5'-phosphate + Diphosphate <=> Orotate + 5-Phospho-alpha-D-ribose 1-diphosphate (R01870, EC 2.4.2.10). Catalysed by orotate phosphoribosyltransferase: pyrE (CFH99_21255).
Step 6: Orotidine 5'-phosphate <=> UMP. Orotidine 5'-phosphate <=> UMP + CO2 (R00965, EC 4.1.1.23). Catalysed by orotidine-5'-phosphate decarboxylase: pyrF (CFH99_13745).

F420 biosynthesis, archaea (module M00378, partly present)
Step 1: 5-Amino-6-(1-D-ribitylamino)uracil <=> 5-Amino-5-(4-hydroxybenzyl)-6-(D-ribitylimino)-5,6-dihydrouracil. 5-Amino-6-(1-D-ribitylamino)uracil + L-Tyrosine + S-Adenosyl-L-methionine <=> 5-Amino-5-(4-hydroxybenzyl)-6-(D-ribitylimino)-5,6-dihydrouracil + Iminoglycine + L-Methionine + 5'-Deoxyadenosine (R12161, EC 2.5.1.147). Catalysed by FO synthase: fbiC (CFH99_19185), fbiC (CFH99_24610).
